Glycolysis / Gluconeogenesis in Corynebacterium oculi
Subsystem of 1544416.3 (emmamglass/ProbioticsAndWomensHealth), a genome-scale metabolic model of Corynebacterium oculi. It holds 29 reactions and 37 genes.
The model file names no subsystems; reactions are grouped by the subsystem or pathway that their identifiers have in BiGG, VMH, KEGG or MetaCyc, so a group may be only a fragment of its pathway.
Gene identifiers with a prefix, such as cax:CATYP_01495, appear to be sequence matches in KEGG and can belong to other species.

1. Enzyme N6-(Dihydrolipoyl)Lysine:Nad+ Oxidoreductase; Dihydrolipoyl Dehydrogenase, EC 1.8.1.4
   Dihydrolipoamide-E + NAD ⇌ Enzyme N6-(lipoyl)lysine + NADH + H+  (cytosol)
   Genes: cax:CATYP_01495 or lil:LA_2115 or dru:Desru_3401 or vte:BHY08_08220 or nsr:NS506_03143

2. ALCOHOL-DEHYDROG-RXN, EC 1.1.1.1, 1.1.1.71
   Ethanol + NAD ⇌ NADH + H+ + Acetaldehyde  (cytosol)
   Genes: paed:G5B38_01195 or bln:Blon_1915 or ncl:C5F47_08205 or ret:RHE_CH00460

3. Aldehyde Dehydrogenase, Putative (Aldh), EC 1.2.1.3, 1.2.1.5
   H2O + NAD + Acetaldehyde ⇌ NADH + Acetate + 2 H+  (cytosol)
   Genes: sld:T261_0279

4. 3-PGK, EC 2.7.2.3
   3-Phosphoglycerate + ATP ⇌ 1,3-Bisphospho-D-glycerate + ADP  (cytosol)
   Genes: cted:CTEST_07100

5. 3-phosphoglyceraldehyde dehydrogenase, EC 1.2.1.12, 1.2.1.59
   NAD + Phosphate + Glyceraldehyde3-phosphate ⇌ NADH + H+ + 1,3-Bisphospho-D-glycerate  (cytosol)
   Genes: ccn:H924_07510

6. (S)-Lactate:NAD+ oxidoreductase, EC 1.1.1.27
   NAD + L-Lactate ⇌ NADH + Pyruvate + H+  (cytosol)
   Genes: cgt:cgR_2812

7. ATP:pyruvate 2-O-phosphotransferase, EC 2.7.1.40
   ADP + Phosphoenolpyruvate + H+ ⇌ ATP + Pyruvate  (cytosol)
   Genes: cfk:CFRA_07680

8. pyruvate dehydrogenase E1 component alpha subunit, EC 1.2.4.1, 2.2.1.6, 4.1.1.1
   Pyruvate + TPP + H+ → CO2 + 2-Hydroxyethyl-ThPP  (cytosol)
   Genes: cted:CTEST_05625 or cfk:CFRA_08520 or cgl:NCgl1223

9. 2-(alpha-Hydroxyethyl)thiamine diphosphate:lipoamide, EC 1.2.4.1
   Lipoamide + 2-Hydroxyethyl-ThPP ⇌ TPP + S-Acetyldihydrolipoamide  (cytosol)
   Genes: cfk:CFRA_08520

10. DIHYDLIPACETRANS-RXN, EC 2.3.1.12
   Acetyl-CoA + Dihydrolipoamide ⇌ CoA + S-Acetyldihydrolipoamide  (cytosol)
   Genes: vmo:VMUT_1161

11. Protein-N(pai)-phosphohistidine:sugar N(pai)-phosphotransferase, EC 2.7.1.69
   Salicin + Protein N-pros-phosphohistidine ⇌ Salicin-6P + Protein histidine  (cytosol)
   Genes: satk:SA2016_1206

12. Protein-N(pai)-phosphohistidine:sugar N(pai)-phosphotransferase, EC 2.7.1.69
   Protein N-pros-phosphohistidine + ALPHA-D-GLUCOSE ⇌ Protein histidine + 6-O-phosphonato-alpha-D-glucopyranose  (cytosol)
   Genes: satk:SA2016_1206

13. Protein-N(pai)-phosphohistidine:sugar N(pai)-phosphotransferase, EC 2.7.1.69
   Ursin + Protein N-pros-phosphohistidine ⇌ Arbutin-6P + Protein histidine  (cytosol)
   Genes: satk:SA2016_1206

14. RXN-6182, EC 5.3.1.9
   6-O-phosphonato-alpha-D-glucopyranose ⇌ 6-O-phosphonato-beta-D-fructofuranose  (cytosol)
   Genes: cdx:CDES_04290 or plk:CIK06_05250

15. 6-phosphofructokinase, EC 2.7.1.11
   ATP + 6-O-phosphonato-beta-D-fructofuranose ⇌ ADP + H+ + 1,6-di-O-phosphonato-beta-D-fructofuranose  (cytosol)
   Genes: cdx:CDES_06060

16. 1,6-Diphosphofructose aldolase, EC 4.1.2.13
   1,6-di-O-phosphonato-beta-D-fructofuranose ⇌ Glycerone-phosphate + Glyceraldehyde3-phosphate  (cytosol)
   Genes: cei:CEPID_01585

17. Triosephosphate Isomerase, EC 5.3.1.1
   Glyceraldehyde3-phosphate ⇌ Glycerone-phosphate  (cytosol)
   Genes: iag:Igag_0117 or cdi:DIP1308

18. D-fructose 1,6-diphosphatase, EC 3.1.3.11
   H2O + 1,6-di-O-phosphonato-beta-D-fructofuranose ⇌ Phosphate + 6-O-phosphonato-beta-D-fructofuranose  (cytosol)
   Genes: cfk:CFRA_04075

19. ATP:alpha-D-glucose 6-phosphotransferase, EC 2.7.1.1, 2.7.1.2
   ATP + ALPHA-D-GLUCOSE ⇌ ADP + H+ + 6-O-phosphonato-alpha-D-glucopyranose  (cytosol)
   Genes: cfk:CFRA_08195 or aon:DEH84_11885 or vne:CFK40_04740

20. Alpha-D-Glucose-1-Phosphate Phosphohydrolase, EC 3.1.3.10
   H2O + Glucose-1-phosphate → Phosphate + ALPHA-D-GLUCOSE  (cytosol)
   Genes: ngv:CDO52_24030 or saal:L336_0604

21. 2-Phospho-D-glycerate 2,3-phosphomutase, EC 5.4.2.1, 5.4.2.11, 5.4.2.12
   3-Phosphoglycerate ⇌ 2-Phospho-D-glycerate  (cytosol)
   Genes: amon:H9L24_17950 or cax:CATYP_01575

22. 14-3-2-protein, EC 4.2.1.11
   2-Phospho-D-glycerate ⇌ H2O + Phosphoenolpyruvate  (cytosol)
   Genes: cgk:CGERO_03800

23. Gtp:Oxaloacetate Carboxy-Lyase (Adding Gtp;Phosphoenolpyruvate-Forming), EC 4.1.1.32
   Oxaloacetate + GTP ⇌ CO2 + GDP + Phosphoenolpyruvate  (cytosol)
   Genes: cef:CE2691

24. Phosphoglucomutase, EC 5.4.2.2, 5.4.2.5
   Glucose-1-phosphate ⇌ D-glucose-6-phosphate  (cytosol)
   Genes: salx:SALLE_v1c03860

25. Glucose-6-Phosphate Isomerase, EC 5.1.3.15, 5.3.1.9
   D-glucose-6-phosphate ⇌ beta-D-Glucose 6-phosphate  (cytosol)
   Genes: cdx:CDES_04290 or plk:CIK06_05250

26. Glucose-6-Phosphate Isomerase, EC 5.3.1.9
   beta-D-Glucose 6-phosphate ⇌ D-fructose-6-phosphate  (cytosol)
   Genes: cdx:CDES_04290 or plk:CIK06_05250

27. Glucokinase, EC 2.7.1.1, 2.7.1.2
   ATP + beta-D-Glucose ⇌ ADP + H+ + beta-D-Glucose 6-phosphate  (cytosol)
   Genes: cfk:CFRA_08195 or aon:DEH84_11885 or vne:CFK40_04740

28. Aldose 1-epimerase, EC 5.1.3.3
   D-Glucose ⇌ beta-D-Glucose  (cytosol)
   Genes: cjk:jk0287

29. Itp:Oxaloacetate Carboxy-Lyase (Adding Itp; Phosphoenolpyruvate-Forming), EC 4.1.1.32
   Oxaloacetate + ITP → CO2 + Phosphoenolpyruvate + IDP  (cytosol)
   Genes: cef:CE2691

Genes: cdx:CDES_04290, plk:CIK06_05250, cdx:CDES_06060, cax:CATYP_01495, lil:LA_2115, dru:Desru_3401, vte:BHY08_08220, nsr:NS506_03143, cfk:CFRA_07680, paed:G5B38_01195, bln:Blon_1915, ncl:C5F47_08205, ret:RHE_CH00460, cted:CTEST_05625, cfk:CFRA_08520, cgl:NCgl1223, cted:CTEST_07100, cgt:cgR_2812, iag:Igag_0117, cdi:DIP1308, satk:SA2016_1206, ngv:CDO52_24030, saal:L336_0604, cfk:CFRA_08195, aon:DEH84_11885, vne:CFK40_04740, amon:H9L24_17950, cax:CATYP_01575, salx:SALLE_v1c03860, cjk:jk0287, cei:CEPID_01585, sld:T261_0279, cfk:CFRA_04075, cef:CE2691, cgk:CGERO_03800, ccn:H924_07510, vmo:VMUT_1161